Model Exported from COBRA Toolbox (emilpaulitz/PCM): MetaCyc:gamma-glutamyl cycle (plant pathway)
Organism: Arabidopsis thaliana
3 reactions and 4 genes.

- H2O, water + Cys-Gly → Glycine + Cysteine in the chloroplast. L-cysteinylglycine dipeptidase (EC 3.4.11.1, 3.4.11.2, 3.4.11.23, 3.4.13.-), encoded by AT4G30910 [At4g30910] or LAP2 [At4g30920]. Rhea 28783, 28784; KEGG R00899; MetaNetX MNXR95828. Imported from aragem model, gpr from Uniprot
- Adenosine 5-triphosphate + Glycine + gamma-L-Glutamyl-L-cysteine → Adenosine 5-diphosphate + Orthophosphate + Glutathione + 2 H+, proton in the chloroplast. gamma-L-glutamyl-L-cysteine:glycine ligase (ADP-forming) (EC 6.3.2.3), encoded by GSH2 [At5g27380]. Rhea 13557, 13558; KEGG R00497; MetaNetX MNXR100450. Imported from aragem model, gpr from Uniprot
- Adenosine 5-triphosphate + Glutamate + Cysteine → Adenosine 5-diphosphate + Orthophosphate + gamma-L-Glutamyl-L-cysteine in the chloroplast. L-glutamate:L-cysteine gamma-ligase (ADP-forming) (EC 6.3.2.2), encoded by LOC107799938. Rhea 13285, 13286; KEGG R00894; MetaNetX MNXR100074.